Phenylobacterium-zucineum (paromita98/RECONSTRUCTION-OF-GENOME-SCALE-METABOLIC-MODEL): pyridoxal 5'-phosphate salvage I
Organism: Phenylobacterium zucineum
9 reactions and 2 genes.

reaction | equation | compartment | EC | gene rule | PMID
Pyridoxine:NADP+ 4-oxidoreductase | NADP + Pyridoxol <=> H+ + NADPH + Pyridoxal | cytosol | 1.1.1.65 | - | -
ATP:pyridoxal 5'-phosphotransferase | ATP + Pyridoxal => H+ + ADP + Pyridoxal phosphate | cytosol | 2.7.1.35 | - | -
pyridoxine 5'-phosphate oxidase (anaerboic | NAD + Pyridoxine phosphate <=> H+ + NADH + Pyridoxal phosphate | cytosol | 1.4.3.5 | NC_011144_1_3140603_3139947 | -
Pyridoxamine:oxygen oxidoreductase (deaminating) | H2O + O2 + PM => H2O2 + NH3 + Pyridoxal | cytosol | 1.4.3.5 | NC_011144_1_3140603_3139947 | -
Pyridoxine:oxygen oxidoreductase (deaminating) | O2 + Pyridoxol => H2O2 + Pyridoxal | cytosol | 1.4.3.5 | NC_011144_1_1264871_1266499 or NC_011144_1_3140603_3139947 | -
ATP:pyridoxine 5'-phosphotransferase | ATP + Pyridoxol => H+ + ADP + Pyridoxine phosphate | cytosol | 2.7.1.35 | - | -
Pyridoxine 5-phosphate:oxygen oxidoreductase (deaminating) | O2 + Pyridoxine phosphate => H2O2 + Pyridoxal phosphate | cytosol | 1.4.3.5 | NC_011144_1_3140603_3139947 | -
ATP:pyridoxal 5'-phosphotransferase | ATP + PM => H+ + ADP + Pyridoxamine phosphate | cytosol | 2.7.1.35 | - | -
Pyridoxamine-5'-phosphate:oxygen oxidoreductase (deaminating) | H2O + O2 + Pyridoxamine phosphate => H2O2 + NH3 + Pyridoxal phosphate | cytosol | 1.4.3.5 | NC_011144_1_3140603_3139947 | -

Genes: NC_011144_1_3140603_3139947, NC_011144_1_1264871_1266499